One subsystem of AGORA2 Streptococcus agalactiae GB00919, a genome-scale metabolic model of Streptococcus agalactiae GB00919, version 2.01: 3 reactions and 1 gene.

- 3-Hydroxy-OPC4-CoA + NAD+ <=> 3-Oxo-OPC4-CoA + H+ + NADH in the cytosol. 3-Hydroxy-OPC4-CoA :NAD+ Oxidoreductase, encoded by SAG0358_RS0109455.
- 3-Hydroxy-OPC6-CoA + NAD+ <=> 3-Oxo-OPC6-CoA + H+ + NADH in the cytosol. 3-Hydroxy-OPC6-CoA:NAD+ Oxidoreductase, encoded by SAG0358_RS0109455.
- 3-Hydroxy-OPC8-CoA + NAD+ <=> 3-Oxo-OPC8-CoA + H+ + NADH in the cytosol. 3-Hydroxy-OPC8-CoA:NAD+ Oxidoreductase, encoded by SAG0358_RS0109455.

Subsystem: Fatty acid biosynthesis